Thiamine metabolism in Desulfurobacterium thermolithotrophum DSM 11699
Subsystem of KBase model GCF_000191045.1, a genome-scale metabolic model of Desulfurobacterium thermolithotrophum DSM 11699. It holds 5 reactions and 4 genes.
The model file names no subsystems; reactions are grouped by the subsystem or pathway that their identifiers have in BiGG, VMH, KEGG or MetaCyc, so a group may be only a fragment of its pathway.

- ATP + Toxopyrimidine <-> ADP + H+ + 4-Amino-5-phosphomethyl-2-methylpyrimidine in the cytosol. ATP:4-amino-5-hydroxymethyl-2-methylpyrimidine 5-phosphotransferase (EC 2.7.1.49), encoded by DESTER_RS05375.
- ATP + H+ + 4-Amino-5-phosphomethyl-2-methylpyrimidine <-> ADP + 4-Amino-2-methyl-5-diphosphomethylpyrimidine in the cytosol. ATP:4-amino-2-methyl-5-phosphomethylpyrimidine phosphotransferase (EC 2.7.4.7), encoded by DESTER_RS05375.
- 4-Methyl-5--2-phosphoethyl-thiazole + 4-Amino-2-methyl-5-diphosphomethylpyrimidine <-> PPi + Thiamine phosphate in the cytosol. 2-methyl-4-amino-5-hydroxymethylpyrimidine-diphosphate:4-methyl-5-(2-phosphoethyl)-thiazole 2-methyl-4-aminopyridine-5-methenyltransferase (EC 2.5.1.3), encoded by DESTER_RS02645.
- ATP + H+ + Thiamine phosphate <-> ADP + TPP in the cytosol. ATP:thiamin-phosphate phosphotransferase (EC 2.7.4.16), encoded by DESTER_RS01490.
- Pyruvate + H+ + Glyceraldehyde3-phosphate -> CO2 + 1-deoxy-D-xylulose5-phosphate in the cytosol. 1-Deoxy-D-xylulose-5-phosphate pyruvate-lyase (carboxylating) (EC 2.2.1.7), encoded by DESTER_RS00035.

Genes: DESTER_RS02645, DESTER_RS05375, DESTER_RS00035, DESTER_RS01490